iAB965_mfa_version (AJBones/PhD-Models): Unassigned
Organism: an organism or community that the file does not name
10 reactions and 25 genes.

1. N/A (25DHGR)
   N/A + H+ + Nicotinamide adenine dinucleotide phosphate - reduced <=> N/A + Nicotinamide adenine dinucleotide phosphate  (cytoplasm)
   Genes: gp_Cbei___THREE____FIVE____ONE____TWO__ or gp_Cbei___THREE____SEVEN____TWO____FOUR__

2. N/A (ACCOAT)
   4-Hydroxybutanoic acid + Acetyl-CoA => 4-Hydroxybutyryl-CoA + Acetate  (cytoplasm)
   Genes: gp_Cbei___TWO____ONE____ZERO____THREE__

3. amidase (AMIDOT)
   Anandamide + H2O => (5Z,8Z,11Z,14Z)-Icosatetraenoic acid + Ethanolamine  (cytoplasm)
   Genes: gp_Cbei___TWO____ONE____TWO____EIGHT__

4. chloramphenicol acetyltransferase (CHOACT)
   Acetyl-CoA + Chloramphenicol <=> Chloramphenicol 3-acetate + Coenzyme A  (cytoplasm)
   Genes: gp_Cbei___THREE____FIVE____ONE____FIVE__ or gp_Cbei___THREE____TWO____ONE____SEVEN__ or gp_Cbei___TWO____TWO____NINE____FIVE__

5. diguanylate cyclase (DGCYC)
   2 GTP <=> 3,5-Cyclic diGMP + 2 Diphosphate  (cytoplasm)
   Genes: gp_Cbei___ONE____ZERO____EIGHT____SEVEN__ or gp_Cbei___THREE____THREE____ONE____FOUR__ or gp_Cbei___THREE____ZERO____SEVEN____SIX__ or gp_Cbei___ZERO____SIX____FIVE____FOUR__ or gp_Cbei___TWO____NINE____THREE____THREE__ or gp_Cbei___TWO____NINE____ZERO____ZERO__ or gp_Cbei___FOUR____EIGHT____ZERO____EIGHT__ or gp_Cbei___FOUR____SEVEN____ZERO____ONE__ or gp_Cbei___FOUR____SIX____ONE____SEVEN__ or gp_Cbei___FOUR____TWO____THREE____EIGHT__ or gp_Cbei___FOUR____ONE____SIX____FIVE__ or gp_Cbei___ONE____SEVEN____SIX____NINE__ or gp_Cbei___THREE____SEVEN____ZERO____SEVEN__

6. N/A (DIMBOA)
   N/A + H2O => N/A + D-Glucose  (cytoplasm)
   Genes: gp_Cbei___FOUR____FIVE____SIX____SIX__ or gp_Cbei___ONE____FOUR____SEVEN____SEVEN__ or gp_Cbei___THREE____EIGHT____ONE____FOUR__

7. N/A (LNMRNGLC)
   H2O + Linamarin <=> Acetone cyanohydrin + D-Glucose  (cytoplasm)
   Genes: gp_Cbei___FOUR____FIVE____SIX____SIX__ or gp_Cbei___ONE____FOUR____SEVEN____SEVEN__ or gp_Cbei___THREE____EIGHT____ONE____FOUR__

8. N/A (LOTSTR)
   H2O + N/A <=> (2S)-2-amino-3-oxo-4-phosphonooxybutanoate + D-Glucose  (cytoplasm)
   Genes: gp_Cbei___FOUR____FIVE____SIX____SIX__ or gp_Cbei___ONE____FOUR____SEVEN____SEVEN__ or gp_Cbei___THREE____EIGHT____ONE____FOUR__

9. Epi-inositol hydrolase (DKH)
   D-2,3-Diketo 4-deoxy-epi-inositol + H2O <=> 2-Deoxy-5-keto-D-gluconic acid + 2 H+  (cytoplasm)
   Genes: gp_Cbei___FOUR____FIVE____FOUR____EIGHT__

10. 2-phosphosulfolactate phosphatase (PSLP)
   H2O + N/A => Phosphate + (S)-3-Sulfolactate  (cytoplasm)
   Genes: gp_Cbei___ZERO____ZERO____FOUR____ZERO__